One subsystem of S18_minglc_871_04-11-2021 (andreas-wagner-uzh/community-assembly-2022), a genome-scale metabolic model of an organism or community that the file does not name: 4 reactions.
The model file names no subsystems; reactions are grouped by the subsystem or pathway that their identifiers have in BiGG, VMH, KEGG or MetaCyc, so a group may be only a fragment of its pathway.

1. 2,3-Dihydroxy-3-methylbutanoate hydro-lyase
   2,3-Dihydroxy-isovalerate → H2O + 3mob  (cytosol)

2. (R)-3,3-Dimethylmalate:NAD+ oxidoreductase (decarboxylating)
   NAD + (R)-3,3-Dimethylmalate ⇌ NADH + CO2 + H+ + 3mob  (cytosol)

3. (R)-4'-Phosphopantothenate:L-cysteine ligase
   ATP + L-Cysteine + 4-phosphopantothenate → PPi + AMP + (R)-4'-Phosphopantothenoyl-L-cysteine  (cytosol)

4. 2-Acetolactate pyruvate-lyase (carboxylating)
   2 Pyruvate → CO2 + ALCTT  (cytosol)

Subsystem: Pantothenate and CoA biosynthesis